Starch and sucrose metabolism in Blautia wexlerae DSM 19850
Subsystem of AGORA2 Blautia wexlerae DSM 19850, a genome-scale metabolic model of Blautia wexlerae DSM 19850, version 2.01. It holds 18 reactions and 23 genes.

- cellobiose + H2O -> 2 D-glucose in the cytosol. 1,4-beta-D-Glucan glucohydrolase (EC 3.2.1.21), encoded by (g.207068.CDS.1004 or g.207068.CDS.2642 or g.207068.CDS.2952 or g.207068.CDS.2614 or g.207068.CDS.1977 or g.207068.CDS.221 or g.207068.CDS.4066) or g.207068.CDS.548.
- H2O + alpha-Methyl-D-glucoside <-> D-glucose + methanol in the cytosol. beta-glucosidase (methyl-alpha-D-glucoside) (EC 3.2.1.21), encoded by g.207068.CDS.1004 or g.207068.CDS.2642 or g.207068.CDS.2952 or g.207068.CDS.221 or g.207068.CDS.4066 or g.207068.CDS.2614 or g.207068.CDS.1977.
- H2O + beta-Methylglucoside <-> D-glucose + methanol in the cytosol. beta-glucosidase (EC 3.2.1.21), encoded by g.207068.CDS.2952 or g.207068.CDS.2642 or g.207068.CDS.1004 or g.207068.CDS.1977 or g.207068.CDS.2614 or g.207068.CDS.4066 or g.207068.CDS.221.
- Dextrin + 5 H2O -> 6 D-glucose in the cytosol. Maltodextrin glucosidase (dextrin) (EC 3.2.1.20), encoded by g.207068.CDS.3053 or g.207068.CDS.4051.
- ADP alpha-D-glucoside(2-) -> ADP + Glycogen + H+ in the cytosol. glycogen synthase (ADPGlc) (EC 2.4.1.21), encoded by g.207068.CDS.2421 or g.207068.CDS.975.
- Glycogen + phosphate -> D-Glucose 1-phosphate in the cytosol. glycogen phosphorylase, encoded by g.207068.CDS.2783 or g.207068.CDS.2143.
- 3-Phospho-D-glyceroyl phosphate + D-Glucose 1-phosphate <-> 3-Phospho-D-glycerate + Alpha-D-Glucose 1,6-bisphosphate in the cytosol. 3 phospho D glyceroyl phosphate alpha D glucose 1 phosphate 6 phosphotransferase, encoded by g.207068.CDS.1114 or g.207068.CDS.2445 or g.207068.CDS.1701 or g.207068.CDS.207 or g.207068.CDS.2131.
- H2O + Isomaltose, Brachiose -> 2 D-glucose in the cytosol. Isomaltose 6-alpha-D-glucanohydrolase (EC 3.2.1.10), encoded by g.207068.CDS.3053 or g.207068.CDS.4051.
- Maltose + maltotriose -> D-glucose + Maltotetraose in the cytosol. Amylomaltase (maltotriose) (EC 2.4.1.25), encoded by g.207068.CDS.4340 or g.207068.CDS.322.
- Maltose + Maltotetraose -> D-glucose + maltopentaose in the cytosol. Amylomaltase (maltotetraose) (EC 2.4.1.25), encoded by g.207068.CDS.322 or g.207068.CDS.4340.
- Maltose + maltopentaose -> D-glucose + Maltohexaose in the cytosol. Amylomaltase (maltopentaose) (EC 2.4.1.25), encoded by g.207068.CDS.322 or g.207068.CDS.4340.
- Maltose + Maltohexaose -> D-glucose + maltoheptaose in the cytosol. Amylomaltase (maltohexaose) (EC 2.4.1.25), encoded by g.207068.CDS.4340 or g.207068.CDS.322.
- H2O + maltoheptaose -> D-glucose + Maltohexaose in the cytosol. Maltodextrin glucosidase (maltoheptaose) (EC 3.2.1.1), encoded by g.207068.CDS.4051 or g.207068.CDS.3053.
- H2O + Maltohexaose -> D-glucose + maltopentaose in the cytosol. Maltodextrin glucosidase (maltohexaose) (EC 3.2.1.1), encoded by g.207068.CDS.3053 or g.207068.CDS.4051.
- H2O + maltopentaose -> D-glucose + Maltotetraose in the cytosol. Maltodextrin glucosidase (maltopentaose) (EC 3.2.1.1), encoded by g.207068.CDS.3053 or g.207068.CDS.4051.
- H2O + Maltotetraose -> D-glucose + maltotriose in the cytosol. Maltodextrin glucosidase (maltotetraose) (EC 3.2.1.1), encoded by g.207068.CDS.4051 or g.207068.CDS.3053.
- H2O + maltotriose -> D-glucose + Maltose in the cytosol. Maltodextrin Glucosidase (Maltotriose) (EC 3.2.1.20), encoded by g.207068.CDS.3053 or g.207068.CDS.4051.
- H2O + Maltose -> 2 D-glucose in the cytosol. Alpha-Glucosidase (EC 3.2.1.20), encoded by (g.207068.CDS.4051 or g.207068.CDS.3053) or g.207068.CDS.3798 or g.207068.CDS.1383.